One subsystem of KBase model GCF_000013005.1, a genome-scale metabolic model of Erythrobacter litoralis HTCC2594: 4 reactions and 8 genes.
The model file names no subsystems; reactions are grouped by the subsystem or pathway that their identifiers have in BiGG, VMH, KEGG or MetaCyc, so a group may be only a fragment of its pathway.

1. Biotin synthase, EC 2.8.1.6
   S-Adenosyl-L-methionine + S + Dethiobiotin → L-Methionine + H+ + BIOT + 5'-Deoxyadenosine  (cytosol)
   Genes: EL2594_RS04855

2. 2C-methyl-D-erythritol 2,4 cyclodiphosphate dehydratase
   NADH + H+ + 2-C-methyl-D-erythritol2-4-cyclodiphosphate → H2O + NAD + 1-Hydroxy-2-methyl-2-butenyl 4-diphosphate  (cytosol)
   Genes: EL2594_RS10245

3. thiazole phosphate synthesis
   ATP + L-Tyrosine + L-Cysteine + 1-deoxy-D-xylulose5-phosphate → H2O + CO2 + PPi + AMP + L-Alanine + 2 H+ + 4-Methyl-5--2-phosphoethyl-thiazole + 4-Hydroxy-benzylalcohol  (cytosol)
   Genes: EL2594_RS13990 and EL2594_RS12630 and EL2594_RS01180 and EL2594_RS02165 and EL2594_RS12540 and EL2594_RS02160

4. S-adenosylmethione:2-demethylmenaquinone methyltransferase
   S-Adenosyl-L-methionine + 2-Demethylmenaquinone 8 → S-Adenosyl-homocysteine + H+ + Menaquinone 8  (cytosol)

Genes: EL2594_RS04855, EL2594_RS10245, EL2594_RS13990, EL2594_RS12630, EL2594_RS01180, EL2594_RS02165, EL2594_RS12540, EL2594_RS02160

Subsystem: Cofactor and Prosthetic Group Biosynthesis